TRANSPORT, MITOCHONDRIAL in an organism or community that the file does not name (part 1 of 2)
Subsystem of reduced_model_S42 (LewisLabUCSD/iCHO3K), a genome-scale metabolic model of an organism or community that the file does not name. It holds 325 reactions and 70 genes.

1. 11-deoxycorticosterone intracellular transport (11DOCRTSTRNtm)
   11-deoxycorticosterone [cytosol] ⇌ 11-deoxycorticosterone [mitochondrion]

2. transport of 3aib D into mitochondria (3AIB_Dtm)
   d-3-amino-isobutanoate [cytosol] ⇌ d-3-amino-isobutanoate [mitochondrion]

3. 3-methyl-2-oxobutanoate mitochondrial transport via proton symport (3MOBt2im)
   proton [cytosol] + 3-methyl-2-oxobutanoate [cytosol] ⇌ proton [mitochondrion] + 3-methyl-2-oxobutanoate [mitochondrion]

4. 3-Methyl-2-oxopentanoate mitochondrial transport via proton symport (3MOPt2im)
   proton [cytosol] + (s)-3-methyl-2-oxopentanoate [cytosol] ⇌ proton [mitochondrion] + (s)-3-methyl-2-oxopentanoate [mitochondrion]

5. 4-methyl-2-oxopentanoate mitochondrial transport via proton symport (4MOPt2im)
   proton [cytosol] + 4-methyl-2-oxopentanoate [cytosol] ⇌ proton [mitochondrion] + 4-methyl-2-oxopentanoate [mitochondrion]

6. 4-methylpentanal transport (mitochondria) (4MPTNLtm)
   4-methylpentanal [cytosol] ⇌ 4-methylpentanal [mitochondrion]

7. Transport of 5, 8, 11, 14, 17-Eicosapentenoic Acid, Mitochondrial (5EIPENCtm)
   proton [cytosol] + 5,8,11,14,17-eicosapentenoic acid [mitochondrion] → proton [mitochondrion] + 5,8,11,14,17-eicosapentenoic acid [cytosol]
   Genes: Ucp1

8. Acetoacetate mitochondrial transport via H+ symport (ACACt2m)
   proton [cytosol] + acetoacetate [cytosol] ⇌ proton [mitochondrion] + acetoacetate [mitochondrion]
   Genes: Slc16a1

9. acetaldehyde mitochondrial diffusion (ACALDtm)
   acetaldehyde [mitochondrion] ⇌ acetaldehyde [cytosol]

10. acetone mitochondrial transport via proton symport (ACETONEt2m)
   proton [cytosol] + Acetone [cytosol] ⇌ proton [mitochondrion] + Acetone [mitochondrion]
   Genes: Slc16a1

11. O-acetylcarnintine transport into mitochondria via diffusion (ACRNtm)
   o acetylcarnitine c9h17no4 [cytosol] → o acetylcarnitine c9h17no4 [mitochondrion]
   Genes: Slc25a20

12. Mitochondrial Carrier (Mc) Tcdb:2.A.29.8.3 (r2433)
   o acetylcarnitine c9h17no4 [cytosol] + l-carnitine [mitochondrion] ⇌ o acetylcarnitine c9h17no4 [mitochondrion] + l-carnitine [cytosol]
   Genes: Slc25a20

13. HMR 2603 (HMR_2603)
   l-carnitine [cytosol] + Lauroylcarnitine [mitochondrion] ⇌ l-carnitine [mitochondrion] + Lauroylcarnitine [cytosol]
   Genes: Slc25a20

14. L-carnitine transport out of mitochondria via diffusion (CRNtim)
   l-carnitine [mitochondrion] → l-carnitine [cytosol]
   Genes: Slc25a20

15. HMR_2606
   l-carnitine [cytosol] + tridecanoylcarnitine [mitochondrion] ⇌ l-carnitine [mitochondrion] + tridecanoylcarnitine [cytosol]
   Genes: Slc25a20

16. Carnitine O-Acetyltransferase (HMR_2604)
   coenzyme a + Lauroylcarnitine ⇌ l-carnitine + dodecanoyl-coa (n-c12:0coa)  (mitochondrion)
   Genes: Crat or Cpt2

17. Carnitine O-Acetyltransferase (HMR_2607)
   coenzyme a + tridecanoylcarnitine ⇌ l-carnitine + tridecanoyl coenzyme a  (mitochondrion)
   Genes: Crat or Cpt2

18. HMR 2609 (HMR_2609)
   l-carnitine [cytosol] + tetradecanoylcarnitine [mitochondrion] ⇌ l-carnitine [mitochondrion] + tetradecanoylcarnitine [cytosol]
   Genes: Slc25a20

19. Carnitine O-Acetyltransferase (HMR_2613)
   2 proton + l-carnitine + 9e-tetradecenoyl coenzyme a ⇌ coenzyme a + tetradecanoylcarnitine  (mitochondrion)
   Genes: Crat or Cpt2

20. HMR_2616
   l-carnitine [cytosol] + tetradecenoylcarnitine(7) [mitochondrion] ⇌ l-carnitine [mitochondrion] + tetradecenoylcarnitine(7) [cytosol]
   Genes: Slc25a20

21. Carnitine O-Acetyltransferase (HMR_2618)
   l-carnitine + cis-7-tetradecenoyl-CoA ⇌ coenzyme a + tetradecenoylcarnitine(7)  (mitochondrion)
   Genes: Crat or Cpt2

22. HMR 2621 (HMR_2621)
   l-carnitine [cytosol] + tetradecenoylcarnitine(9) [mitochondrion] ⇌ l-carnitine [mitochondrion] + tetradecenoylcarnitine(9) [cytosol]
   Genes: Slc25a20

23. Carnitine O-Acetyltransferase (HMR_2622)
   l-carnitine + (5Z)-tetradecenoyl-CoA(4-) ⇌ coenzyme a + tetradecenoylcarnitine(9)  (mitochondrion)
   Genes: Crat or Cpt2

24. HMR 2624 (HMR_2624)
   l-carnitine [cytosol] + pendtadenoyl carnitine [mitochondrion] ⇌ l-carnitine [mitochondrion] + pendtadenoyl carnitine [cytosol]
   Genes: Slc25a20

25. HMR 2634 (HMR_2634)
   l-carnitine [cytosol] + trans-hexadec-2-enoyl carnitine [mitochondrion] ⇌ l-carnitine [mitochondrion] + trans-hexadec-2-enoyl carnitine [cytosol]
   Genes: Slc25a20

26. Carnitine O-Acetyltransferase (HMR_2635)
   l-carnitine + 7z-hexadecenoyl coenzyme a ⇌ coenzyme a + trans-hexadec-2-enoyl carnitine  (mitochondrion)
   Genes: Crat or Cpt2

27. HMR 2644 (HMR_2644)
   l-carnitine [cytosol] + heptadecanoyl carnitine [mitochondrion] ⇌ l-carnitine [mitochondrion] + heptadecanoyl carnitine [cytosol]
   Genes: Slc25a20

28. HMR_2655
   l-carnitine [cytosol] + stearoylcarnitine [mitochondrion] ⇌ l-carnitine [mitochondrion] + stearoylcarnitine [cytosol]
   Genes: Slc25a20

29. Carnitine O-Acetyltransferase (HMR_2659)
   l-carnitine + 13z-octadecenoyl coenzyme a ⇌ coenzyme a + octadecenoyl carnitine  (mitochondrion)
   Genes: Crat or Cpt2

30. Mitochondrial Carrier (Mc) Tcdb:2.A.29.8.3 (r2436)
   l-carnitine [mitochondrion] + octadecenoyl carnitine [cytosol] ⇌ l-carnitine [cytosol] + octadecenoyl carnitine [mitochondrion]
   Genes: Slc25a20

31. HMR 2661 (HMR_2661)
   l-carnitine [cytosol] + Vaccenyl carnitine [mitochondrion] ⇌ l-carnitine [mitochondrion] + Vaccenyl carnitine [cytosol]
   Genes: Slc25a20

32. Carnitine O-Acetyltransferase (HMR_2662)
   coenzyme a + Vaccenyl carnitine ⇌ l-carnitine + cis-vaccenoyl CoA  (mitochondrion)
   Genes: Crat or Cpt2

33. HMR 2667 (HMR_2667)
   l-carnitine [mitochondrion] + elaidic carnitine [cytosol] ⇌ l-carnitine [cytosol] + elaidic carnitine [mitochondrion]
   Genes: Slc25a20

34. HMR 2670 (HMR_2670)
   l-carnitine [cytosol] + octadecenoylcarnitine(11) [mitochondrion] ⇌ l-carnitine [mitochondrion] + octadecenoylcarnitine(11) [cytosol]
   Genes: Slc25a20

35. Carnitine O-Acetyltransferase (HMR_2668)
   l-carnitine + 9e-octadecenoic acid ⇌ coenzyme a + elaidic carnitine  (mitochondrion)
   Genes: Crat or Cpt2

36. Carnitine O-Acetyltransferase (HMR_2671)
   l-carnitine + (7Z)-octadecenoyl-CoA ⇌ coenzyme a + octadecenoylcarnitine(11)  (mitochondrion)
   Genes: Crat or Cpt2

37. HMR 2673 (HMR_2673)
   l-carnitine [mitochondrion] + linoelaidyl carnitine [cytosol] ⇌ l-carnitine [cytosol] + linoelaidyl carnitine [mitochondrion]
   Genes: Slc25a20

38. HMR 2676 (HMR_2676)
   l-carnitine [cytosol] + nonadecanoylcarnitine [mitochondrion] ⇌ l-carnitine [mitochondrion] + nonadecanoylcarnitine [cytosol]
   Genes: Slc25a20

39. Carnitine O-Acetyltransferase (HMR_2677)
   coenzyme a + nonadecanoylcarnitine ⇌ l-carnitine + nonadecanoyl coenzyme a  (mitochondrion)
   Genes: Crat or Cpt2

40. HMR 2679 (HMR_2679)
   l-carnitine [cytosol] + arachidyl carnitine [mitochondrion] ⇌ l-carnitine [mitochondrion] + arachidyl carnitine [cytosol]
   Genes: Slc25a20

41. HMR 2682 (HMR_2682)
   l-carnitine [cytosol] + eicosenoylcarnitine(7) [mitochondrion] ⇌ l-carnitine [mitochondrion] + eicosenoylcarnitine(7) [cytosol]
   Genes: Slc25a20

42. Carnitine O-Acetyltransferase (HMR_2683)
   l-carnitine + 13z-eicosenoyl coenzyme a ⇌ coenzyme a + eicosenoylcarnitine(7)  (mitochondrion)
   Genes: Crat or Cpt2

43. HMR 2685 (HMR_2685)
   l-carnitine [cytosol] + eicosenoylcarnitine(9) [mitochondrion] ⇌ l-carnitine [mitochondrion] + eicosenoylcarnitine(9) [cytosol]
   Genes: Slc25a20

44. Carnitine O-Acetyltransferase (HMR_2686)
   l-carnitine + 11z-eicosenoyl coenzyme a ⇌ coenzyme a + eicosenoylcarnitine(9)  (mitochondrion)
   Genes: Crat or Cpt2

45. HMR 2688 (HMR_2688)
   l-carnitine [cytosol] + eicosenoylcarnitine(11) [mitochondrion] ⇌ l-carnitine [mitochondrion] + eicosenoylcarnitine(11) [cytosol]
   Genes: Slc25a20

46. Carnitine O-Acetyltransferase (HMR_2689)
   l-carnitine + 9z-eicosenoyl coenzyme a ⇌ coenzyme a + eicosenoylcarnitine(11)  (mitochondrion)
   Genes: Crat or Cpt2

47. HMR 2691 (HMR_2691)
   l-carnitine [mitochondrion] + 8z,11z-eicosadienoylcarnitine [cytosol] ⇌ l-carnitine [cytosol] + 8z,11z-eicosadienoylcarnitine [mitochondrion]
   Genes: Slc25a20

48. Carnitine O-Acetyltransferase (HMR_2692)
   l-carnitine + 8z,11z-eicosadienoyl coenzyme a ⇌ coenzyme a + 8z,11z-eicosadienoylcarnitine  (mitochondrion)
   Genes: Crat or Cpt2

49. HMR 2695 (HMR_2695)
   l-carnitine [mitochondrion] + 5z,8z,11z-eicosatrienoylcarnitine [cytosol] ⇌ l-carnitine [cytosol] + 5z,8z,11z-eicosatrienoylcarnitine [mitochondrion]
   Genes: Slc25a20

50. Carnitine O-Acetyltransferase (HMR_2697)
   l-carnitine + 5z,8z,11z-eicosatrienoyl coenzyme a ⇌ coenzyme a + 5z,8z,11z-eicosatrienoylcarnitine  (mitochondrion)
   Genes: Crat or Cpt2

51. HMR 2700 (HMR_2700)
   l-carnitine [cytosol] + heneicosanoylcarnitine [mitochondrion] ⇌ l-carnitine [mitochondrion] + heneicosanoylcarnitine [cytosol]
   Genes: Slc25a20

52. Carnitine O-Acetyltransferase (HMR_2701)
   coenzyme a + heneicosanoylcarnitine ⇌ l-carnitine + heneicosanoyl coenzyme a  (mitochondrion)
   Genes: Crat or Cpt2

53. HMR 2703 (HMR_2703)
   l-carnitine [cytosol] + docosanoylcarnitine [mitochondrion] ⇌ l-carnitine [mitochondrion] + docosanoylcarnitine [cytosol]
   Genes: Slc25a20

54. Carnitine O-Acetyltransferase (HMR_2704)
   coenzyme a + docosanoylcarnitine ⇌ l-carnitine + docosanoyl coenzyme a  (mitochondrion)
   Genes: Crat or Cpt2

55. HMR 2706 (HMR_2706)
   l-carnitine [cytosol] + docosenoylcarnitine [mitochondrion] ⇌ l-carnitine [mitochondrion] + docosenoylcarnitine [cytosol]
   Genes: Slc25a20

56. Carnitine O-Acetyltransferase (HMR_2707)
   l-carnitine + Docosenoyl-CoA ⇌ coenzyme a + docosenoylcarnitine  (mitochondrion)
   Genes: Crat or Cpt2

57. HMR 2709 (HMR_2709)
   l-carnitine [cytosol] + docosenoylcarnitine(11) [mitochondrion] ⇌ l-carnitine [mitochondrion] + docosenoylcarnitine(11) [cytosol]
   Genes: Slc25a20

58. Carnitine O-Acetyltransferase (HMR_2710)
   l-carnitine + 11z-docosenoyl coenzyme a ⇌ coenzyme a + docosenoylcarnitine(11)  (mitochondrion)
   Genes: Crat or Cpt2

59. HMR 2712 (HMR_2712)
   l-carnitine [cytosol] + octadecatrienoylcarnitine [mitochondrion] ⇌ l-carnitine [mitochondrion] + octadecatrienoylcarnitine [cytosol]
   Genes: Slc25a20

60. Carnitine O-Acetyltransferase (HMR_2713)
   coenzyme a + octadecatrienoylcarnitine ⇌ l-carnitine + (9Z,12Z,15Z-Octadecatrienoyl) coenzyme A  (mitochondrion)
   Genes: Crat or Cpt2

61. HMR 2715 (HMR_2715)
   l-carnitine [mitochondrion] + stearidonyl carnitine [cytosol] ⇌ l-carnitine [cytosol] + stearidonyl carnitine [mitochondrion]
   Genes: Slc25a20

62. HMR 2718 (HMR_2718)
   l-carnitine [mitochondrion] + eicosatetranoyl carnitine [cytosol] ⇌ l-carnitine [cytosol] + eicosatetranoyl carnitine [mitochondrion]
   Genes: Slc25a20

63. HMR 2722 (HMR_2722)
   l-carnitine [mitochondrion] + O-timnodonyl-L-carnitine [cytosol] ⇌ l-carnitine [cytosol] + O-timnodonyl-L-carnitine [mitochondrion]
   Genes: Slc25a20

64. HMR 2727 (HMR_2727)
   l-carnitine [mitochondrion] + clupanodonyl carnitine [cytosol] ⇌ l-carnitine [cytosol] + clupanodonyl carnitine [mitochondrion]
   Genes: Slc25a20

65. HMR 2731 (HMR_2731)
   l-carnitine [cytosol] + cervonyl carnitine [mitochondrion] ⇌ l-carnitine [mitochondrion] + cervonyl carnitine [cytosol]
   Genes: Slc25a20

66. HMR 2734 (HMR_2734)
   l-carnitine [mitochondrion] + 11z,14z,17z-eicosatrienoylcarnitine [cytosol] ⇌ l-carnitine [cytosol] + 11z,14z,17z-eicosatrienoylcarnitine [mitochondrion]
   Genes: Slc25a20

67. Carnitine O-Acetyltransferase (HMR_2735)
   l-carnitine + 11z,14z,17z-eicosatrienoyl coenzyme a ⇌ coenzyme a + 11z,14z,17z-eicosatrienoylcarnitine  (mitochondrion)
   Genes: Crat or Cpt2

68. HMR 2737 (HMR_2737)
   l-carnitine [mitochondrion] + 13z,16z,19z-docosatrienoylcarnitine [cytosol] ⇌ l-carnitine [cytosol] + 13z,16z,19z-docosatrienoylcarnitine [mitochondrion]
   Genes: Slc25a20

69. Carnitine O-Acetyltransferase (HMR_2738)
   l-carnitine + 13z,16z,19z-docosatrienoyl coenzyme a ⇌ coenzyme a + 13z,16z,19z-docosatrienoylcarnitine  (mitochondrion)
   Genes: Crat or Cpt2

70. HMR 2740 (HMR_2740)
   l-carnitine [mitochondrion] + 10z,13z,16z,19z-docosatetraenoylcarnitine [cytosol] ⇌ l-carnitine [cytosol] + 10z,13z,16z,19z-docosatetraenoylcarnitine [mitochondrion]
   Genes: Slc25a20

71. Carnitine O-Acetyltransferase (HMR_2741)
   l-carnitine + 10z,13z,16z,19z-docosatetraenoyl coenzyme a ⇌ coenzyme a + 10z,13z,16z,19z-docosatetraenoylcarnitine  (mitochondrion)
   Genes: Crat or Cpt2

72. HMR_2744
   l-carnitine [cytosol] + linoleyl carnitine [mitochondrion] ⇌ l-carnitine [mitochondrion] + linoleyl carnitine [cytosol]
   Genes: Slc25a20

73. HMR_2748
   l-carnitine [cytosol] + gamma-linolenyl carnitine [mitochondrion] ⇌ l-carnitine [mitochondrion] + gamma-linolenyl carnitine [cytosol]
   Genes: Slc25a20

74. HMR 2753 (HMR_2753)
   l-carnitine [cytosol] + O-dihomo-gamma-linolenyl-L-carnitine [mitochondrion] ⇌ l-carnitine [mitochondrion] + O-dihomo-gamma-linolenyl-L-carnitine [cytosol]
   Genes: Slc25a20

75. HMR 2757 (HMR_2757)
   l-carnitine [cytosol] + c20:4 carnitine [mitochondrion] ⇌ l-carnitine [mitochondrion] + c20:4 carnitine [cytosol]
   Genes: Slc25a20

76. HMR 2760 (HMR_2760)
   l-carnitine [cytosol] + Docosa-4,7,10,13,16-pentaenoyl carnitine [mitochondrion] ⇌ l-carnitine [mitochondrion] + Docosa-4,7,10,13,16-pentaenoyl carnitine [cytosol]
   Genes: Slc25a20

77. HMR 2764 (HMR_2764)
   l-carnitine [mitochondrion] + Docosa-4,7,10,13,16-pentaenoyl carnitine [cytosol] ⇌ l-carnitine [cytosol] + Docosa-4,7,10,13,16-pentaenoyl carnitine [mitochondrion]
   Genes: Slc25a20

78. HMR 2769 (HMR_2769)
   l-carnitine [cytosol] + 11z,14z-eicosadienoylcarnitine [mitochondrion] ⇌ l-carnitine [mitochondrion] + 11z,14z-eicosadienoylcarnitine [cytosol]
   Genes: Slc25a20

79. Carnitine O-Acetyltransferase (HMR_2770)
   l-carnitine + (11z,14z)-icosadienoyl coenzyme a ⇌ coenzyme a + 11z,14z-eicosadienoylcarnitine  (mitochondrion)
   Genes: Crat or Cpt2

80. HMR 2772 (HMR_2772)
   l-carnitine [mitochondrion] + 13z,16z-docosadienoylcarnitine [cytosol] ⇌ l-carnitine [cytosol] + 13z,16z-docosadienoylcarnitine [mitochondrion]
   Genes: Slc25a20

81. Carnitine O-Acetyltransferase (HMR_2773)
   l-carnitine + 13z,16z-docosadienoyl coenzyme a ⇌ coenzyme a + proton + 13z,16z-docosadienoylcarnitine  (mitochondrion)
   Genes: Crat or Cpt2

82. HMR 2775 (HMR_2775)
   l-carnitine [mitochondrion] + 10z,13z,16z-docosatrienoylcarnitine [cytosol] ⇌ l-carnitine [cytosol] + 10z,13z,16z-docosatrienoylcarnitine [mitochondrion]
   Genes: Slc25a20

83. Carnitine O-Acetyltransferase (HMR_2776)
   l-carnitine + 10z,13z,16z-docosatrienoyl coenzyme a ⇌ coenzyme a + 10z,13z,16z-docosatrienoylcarnitine  (mitochondrion)
   Genes: Crat or Cpt2

84. carnitine/acyl carnitine translocase, peroxisome (r1008)
   l-carnitine [cytosol] + c20:4 carnitine [peroxisome] → l-carnitine [peroxisome] + c20:4 carnitine [cytosol]

85. Mitochondrial Carrier (Mc) Tcdb:2.A.29.8.3 (r2434)
   l-carnitine [mitochondrion] + octanoyl carnitine [cytosol] ⇌ l-carnitine [cytosol] + octanoyl carnitine [mitochondrion]
   Genes: Slc25a20

86. Mitochondrial Carrier (Mc) Tcdb:2.A.29.8.3 (r2435)
   l-carnitine [mitochondrion] + L-Palmitoylcarnitine [cytosol] ⇌ l-carnitine [cytosol] + L-Palmitoylcarnitine [mitochondrion]
   Genes: Slc25a20

87. Mitochondrial Carrier (Mc) Tcdb:2.A.29.8.3 (r2437)
   l-carnitine [mitochondrion] + propionyl-carnitine [cytosol] ⇌ l-carnitine [cytosol] + propionyl-carnitine [mitochondrion]
   Genes: Slc25a20

88. Mitochondrial Carrier (Mc) Tcdb:2.A.29.8.3 (r2438)
   butyryl carnitine [cytosol] + l-carnitine [mitochondrion] ⇌ l-carnitine [cytosol] + butyryl carnitine [mitochondrion]
   Genes: Slc25a20

89. acetate mitochondrial transport via proton symport (ACt2m)
   proton [cytosol] + acetate [cytosol] ⇌ proton [mitochondrion] + acetate [mitochondrion]
   Genes: Slc16a1

90. adenosine facilated transport in mitochondria (ADNtm)
   adenosine [cytosol] ⇌ adenosine [mitochondrion]
   Genes: LOC100754792

91. diffusion of S-Adenosyl-L-homocysteine (AHCYStd)
   s-adenosyl-l-homocysteine [mitochondrion] ⇌ s-adenosyl-l-homocysteine [cytosol]

92. S-Adenosyl-L-methionine reversible transport, mitochondrial (AMETt2m)
   s-adenosyl-l-methionine [cytosol] + s-adenosyl-l-homocysteine [mitochondrion] ⇌ s-adenosyl-l-homocysteine [cytosol] + s-adenosyl-l-methionine [mitochondrion]
   Genes: Slc25a26

93. diffusion of S-Adenosyl-L-methionine (AMETtd)
   s-adenosyl-l-methionine [cytosol] ⇌ s-adenosyl-l-methionine [mitochondrion]
   Genes: Slc25a26

94. aldosterone intracellular transport (ALDSTRNtm)
   aldstrn c [cytosol] ⇌ aldstrn c [mitochondrion]

95. L-asparagine transport, mitochondrial (ASNtm)
   l-asparagine [cytosol] → l-asparagine [mitochondrion]

96. (R)-3-Hydroxybutanoate mitochondrial transport via H+ symport (BHBtm)
   proton [cytosol] + (r)-3-hydroxybutanoate [cytosol] ⇌ proton [mitochondrion] + (r)-3-hydroxybutanoate [mitochondrion]

97. BiGGEx08
   nicotinamide [mitochondrion] ⇌ nicotinamide [extracellular space]
   Genes: Abcc4 or Abcc5

98. Butyrate mitochondrial transport via proton symport, reversible (BUTt2m)
   proton [cytosol] + butyrate (n-c4:0) [cytosol] ⇌ proton [mitochondrion] + butyrate (n-c4:0) [mitochondrion]
   Genes: Slc16a1

99. Cob(II)alamine transport, mitochondrial (CBL2tm)
   cob ii alamin c62h88con13o14p [cytosol] → cob ii alamin c62h88con13o14p [mitochondrion]
   Genes: Mmaa

100. choline transport via diffusion (cytosol to mitochondria) (CHLtm)
   proton [mitochondrion] + choline c5h14no [cytosol] ⇌ proton [cytosol] + choline c5h14no [mitochondrion]
   Genes: Slc44a1

101. cholesterol intracellular transport (CHSTEROLt1)
   chsterol c [lysosome] ⇌ chsterol c [mitochondrion]
   Genes: Stard3

102. cholesterol intracellular transport (CHSTEROLt2)
   chsterol c [endoplasmic reticulum] ⇌ chsterol c [mitochondrion]
   Genes: Stard3

103. cholesterol intracellular transport (CHSTEROLt3)
   chsterol c [cytosol] ⇌ chsterol c [mitochondrion]
   Genes: Stard3

104. CTP diffusion in mitochondrion (CTPtm)
   ctp c9h12n3o14p3 [cytosol] ⇌ ctp c9h12n3o14p3 [mitochondrion]
   Genes: Slc25a36

105. Cyanide transport via diffusion (mitochondrial) (CYANtm)
   hydrogen cyanide [cytosol] ⇌ hydrogen cyanide [mitochondrion]

106. cytidine facilated transport in mitochondria (CYTDtm)
   cytidine [cytosol] ⇌ cytidine [mitochondrion]
   Genes: LOC100754792

107. diacylglycerol mitochondrion transport (DAG_Hstem)
   Diacylglycerol [cytosol] → Diacylglycerol [mitochondrion]
   Genes: LOC100765800 or LOC100766093

108. deoxycytidine facilated transport in mitochondria (DCYTtm)
   deoxycytidine [cytosol] ⇌ deoxycytidine [mitochondrion]
   Genes: LOC100754792

109. lipid, flip-flop intracellular transport (DECDPtm)
   all trans decaprenyl diphosphate [cytosol] ⇌ all trans decaprenyl diphosphate [mitochondrion]

110. deoyguanosine transport in mitochondria (DGSNtm)
   deoxyguanosine [cytosol] ⇌ deoxyguanosine [mitochondrion]

111. D-lactate transport, mitochondrial (D_LACtm)
   proton [cytosol] + (r)-lactate [cytosol] ⇌ proton [mitochondrion] + (r)-lactate [mitochondrion]
   Genes: Slc16a1

112. dATP transport via ADP antiport (DNDPt1m)
   adp c10h12n5o10p2 [mitochondrion] + datp c10h12n5o12p3 [cytosol] → adp c10h12n5o10p2 [cytosol] + datp c10h12n5o12p3 [mitochondrion]
   Genes: Slc25a19

113. dATP transport via ATP antiport (DNDPt2m)
   atp c10h12n5o13p3 [mitochondrion] + datp c10h12n5o12p3 [cytosol] → atp c10h12n5o13p3 [cytosol] + datp c10h12n5o12p3 [mitochondrion]
   Genes: Slc25a19

114. dUTP transport via ADP antiport (DNDPt42m)
   adp c10h12n5o10p2 [mitochondrion] + dutp c9h11n2o14p3 [cytosol] → adp c10h12n5o10p2 [cytosol] + dutp c9h11n2o14p3 [mitochondrion]
   Genes: Slc25a19

115. dUTP transport via ATP antiport (DNDPt43m)
   atp c10h12n5o13p3 [mitochondrion] + dutp c9h11n2o14p3 [cytosol] → atp c10h12n5o13p3 [cytosol] + dutp c9h11n2o14p3 [mitochondrion]
   Genes: Slc25a19

116. dTTP transport via ATP antiport (DNDPt44m)
   atp c10h12n5o13p3 [mitochondrion] + dttp c10h13n2o14p3 [cytosol] → atp c10h12n5o13p3 [cytosol] + dttp c10h13n2o14p3 [mitochondrion]
   Genes: Slc25a19

117. dTTP transport via ADP antiport (DNDPt45m)
   adp c10h12n5o10p2 [mitochondrion] + dttp c10h13n2o14p3 [cytosol] → adp c10h12n5o10p2 [cytosol] + dttp c10h13n2o14p3 [mitochondrion]
   Genes: Slc25a19

118. dCTP transport via ADP antiport (DNDPt55m)
   adp c10h12n5o10p2 [mitochondrion] + dctp c9h12n3o13p3 [cytosol] → adp c10h12n5o10p2 [cytosol] + dctp c9h12n3o13p3 [mitochondrion]
   Genes: Slc25a19

119. dCTP transport via ATP antiport (DNDPt56m)
   atp c10h12n5o13p3 [mitochondrion] + dctp c9h12n3o13p3 [cytosol] → atp c10h12n5o13p3 [cytosol] + dctp c9h12n3o13p3 [mitochondrion]
   Genes: Slc25a19

120. dGTP transport via ATP antiport (DNDPt57m)
   atp c10h12n5o13p3 [mitochondrion] + dgtp c10h12n5o13p3 [cytosol] → atp c10h12n5o13p3 [cytosol] + dgtp c10h12n5o13p3 [mitochondrion]
   Genes: Slc25a19

121. dGTP transport via ADP antiport (DNDPt58m)
   adp c10h12n5o10p2 [mitochondrion] + dgtp c10h12n5o13p3 [cytosol] → adp c10h12n5o10p2 [cytosol] + dgtp c10h12n5o13p3 [mitochondrion]
   Genes: Slc25a19

122. iron (II) transport (FE2tm)
   proton [cytosol] + iron (fe2+) [cytosol] → proton [mitochondrion] + iron (fe2+) [mitochondrion]
   Genes: Slc25a37 or Slc25a28

123. formate mitochondrial transport (FORt2m)
   formate [mitochondrion] ⇌ formate [cytosol]

124. Fumarate:sulfite antiport, mitochondrial (FUMSO3tm)
   fumarate [cytosol] + sulfite [mitochondrion] ⇌ sulfite [cytosol] + fumarate [mitochondrion]
   Genes: Slc25a10

125. Fumarate:sulfate antiport, mitochondrial (FUMSO4tm)
   fumarate [cytosol] + sulfate [mitochondrion] ⇌ sulfate [cytosol] + fumarate [mitochondrion]
   Genes: Slc25a10

126. fumarate transport, mitochondrial (FUMtm)
   fumarate [cytosol] + phosphate [mitochondrion] ⇌ phosphate [cytosol] + fumarate [mitochondrion]
   Genes: Slc25a10

127. Fumarate:thiosulfate antiport, mitochondrial (FUMTSULtm)
   fumarate [cytosol] + thiosulfate [mitochondrion] ⇌ fumarate [mitochondrion] + thiosulfate [cytosol]
   Genes: Slc25a10

128. Dicarboxylate/tricarboxylate carrier (fum:succ), mitochondrial (r0821)
   fumarate [cytosol] + succinate [mitochondrion] ⇌ succinate [cytosol] + fumarate [mitochondrion]
   Genes: Slc25a10

129. Dicarboxylate/tricarboxylate carrier (fum:mal-L), mitochondrial (r0822)
   fumarate [cytosol] + (s)-malate(2-) [mitochondrion] ⇌ (s)-malate(2-) [cytosol] + fumarate [mitochondrion]
   Genes: Slc25a10

130. alpha-ketoglutarate/malate transporter (AKGMALtm)
   2-oxoglutarate [mitochondrion] + (s)-malate(2-) [cytosol] ⇌ 2-oxoglutarate [cytosol] + (s)-malate(2-) [mitochondrion]
   Genes: Slc25a11 or Slc25a10

131. Mitochondrial Carrier (MC) TCDB:2.A.29.7.2 (AKGACONtm)
   2-oxoglutarate [cytosol] + cis-aconitate [mitochondrion] ⇌ 2-oxoglutarate [mitochondrion] + cis-aconitate [cytosol]
   Genes: Slc25a1

132. Mitochondrial Carrier (MC) TCDB:2.A.29.7.2 (CITACONtm)
   cis-aconitate [cytosol] + citrate [mitochondrion] ⇌ citrate [cytosol] + cis-aconitate [mitochondrion]
   Genes: Slc25a1

133. Mitochondrial Carrier (MC) TCDB:2.A.29.7.2 (ICITACONtm)
   cis-aconitate [cytosol] + isocitrate [mitochondrion] ⇌ cis-aconitate [mitochondrion] + isocitrate [cytosol]
   Genes: Slc25a1

134. Mitochondrial Carrier (MC) TCDB:2.A.29.7.2 (MALACONtm)
   cis-aconitate [mitochondrion] + (s)-malate(2-) [cytosol] ⇌ cis-aconitate [cytosol] + (s)-malate(2-) [mitochondrion]
   Genes: Slc25a1

135. Mitochondrial Carrier (MC) TCDB:2.A.29.7.2 (OXAACONtm)
   cis-aconitate [mitochondrion] + oxalate [cytosol] ⇌ cis-aconitate [cytosol] + oxalate [mitochondrion]
   Genes: Slc25a1

136. Mitochondrial Carrier (MC) TCDB:2.A.29.7.2 (PEPACONtm)
   cis-aconitate [mitochondrion] + phosphoenolpyruvate [cytosol] ⇌ cis-aconitate [cytosol] + phosphoenolpyruvate [mitochondrion]
   Genes: Slc25a1

137. Mitochondrial Carrier (MC) TCDB:2.A.29.7.2 (SUCCACONtm)
   succinate [cytosol] + cis-aconitate [mitochondrion] ⇌ succinate [mitochondrion] + cis-aconitate [cytosol]
   Genes: Slc25a1

138. succinate transport, mitochondrial (SUCCt2m)
   succinate [cytosol] + phosphate [mitochondrion] ⇌ phosphate [cytosol] + succinate [mitochondrion]
   Genes: Slc25a10

139. Dicarboxylate/tricarboxylate carrier (akg:succ), mitochondrial (r0819)
   2-oxoglutarate [cytosol] + succinate [mitochondrion] ⇌ 2-oxoglutarate [mitochondrion] + succinate [cytosol]
   Genes: Slc25a10

140. Transport of Glutarate, Mitochondrial (GLUTAROAT3tm)
   2-oxoglutarate [mitochondrion] + glutarate [cytosol] ⇌ 2-oxoglutarate [cytosol] + glutarate [mitochondrion]
   Genes: Slc22a8

141. Mitochondrial Carrier (MC) TCDB:2.A.29.7.2 (r2373)
   2-oxoglutarate [cytosol] + citrate [mitochondrion] ⇌ 2-oxoglutarate [mitochondrion] + citrate [cytosol]
   Genes: Slc25a1

142. Mitochondrial Carrier (MC) TCDB:2.A.29.7.2 (r2377)
   2-oxoglutarate [cytosol] + cis-aconitate(3-); (1z)-prop-1-ene-1,2,3-tricarboxylat [mitochondrion] ⇌ 2-oxoglutarate [mitochondrion] + cis-aconitate(3-); (1z)-prop-1-ene-1,2,3-tricarboxylat [cytosol]
   Genes: Slc25a1

143. Mitochondrial Carrier (MC) TCDB:2.A.29.7.2 (r2371)
   citrate [mitochondrion] + cis-aconitate(3-); (1z)-prop-1-ene-1,2,3-tricarboxylat [cytosol] ⇌ citrate [cytosol] + cis-aconitate(3-); (1z)-prop-1-ene-1,2,3-tricarboxylat [mitochondrion]
   Genes: Slc25a1

144. Mitochondrial Carrier (MC) TCDB:2.A.29.7.2 (r2378)
   succinate [cytosol] + cis-aconitate(3-); (1z)-prop-1-ene-1,2,3-tricarboxylat [mitochondrion] ⇌ succinate [mitochondrion] + cis-aconitate(3-); (1z)-prop-1-ene-1,2,3-tricarboxylat [cytosol]
   Genes: Slc25a1

145. Mitochondrial Carrier (MC) TCDB:2.A.29.7.2 (r2379)
   (s)-malate(2-) [cytosol] + cis-aconitate(3-); (1z)-prop-1-ene-1,2,3-tricarboxylat [mitochondrion] ⇌ (s)-malate(2-) [mitochondrion] + cis-aconitate(3-); (1z)-prop-1-ene-1,2,3-tricarboxylat [cytosol]
   Genes: Slc25a1

146. Mitochondrial Carrier (MC) TCDB:2.A.29.7.2 (r2380)
   oxalate [cytosol] + cis-aconitate(3-); (1z)-prop-1-ene-1,2,3-tricarboxylat [mitochondrion] ⇌ oxalate [mitochondrion] + cis-aconitate(3-); (1z)-prop-1-ene-1,2,3-tricarboxylat [cytosol]
   Genes: Slc25a1

147. Mitochondrial Carrier (MC) TCDB:2.A.29.7.2 (r2389)
   proton [cytosol] + 2-oxoglutarate [mitochondrion] + cis-aconitate(3-); (1z)-prop-1-ene-1,2,3-tricarboxylat [cytosol] → proton [mitochondrion] + 2-oxoglutarate [cytosol] + cis-aconitate(3-); (1z)-prop-1-ene-1,2,3-tricarboxylat [mitochondrion]
   Genes: Slc25a1

148. Mitochondrial Carrier (MC) TCDB:2.A.29.7.2 (r2394)
   phosphoenolpyruvate [cytosol] + cis-aconitate(3-); (1z)-prop-1-ene-1,2,3-tricarboxylat [mitochondrion] ⇌ phosphoenolpyruvate [mitochondrion] + cis-aconitate(3-); (1z)-prop-1-ene-1,2,3-tricarboxylat [cytosol]
   Genes: Slc25a1

149. Mitochondrial Carrier (MC) TCDB:2.A.29.7.2 (r2390)
   proton [cytosol] + succinate [mitochondrion] + cis-aconitate(3-); (1z)-prop-1-ene-1,2,3-tricarboxylat [cytosol] → proton [mitochondrion] + succinate [cytosol] + cis-aconitate(3-); (1z)-prop-1-ene-1,2,3-tricarboxylat [mitochondrion]
   Genes: Slc25a1

150. Mitochondrial Carrier (MC) TCDB:2.A.29.2.2 (r0829)
   succinate [cytosol] + sulfate [mitochondrion] ⇌ succinate [mitochondrion] + sulfate [cytosol]
   Genes: Slc25a10

151. Malate:sulfate antiport, mitochondrial (MALSO4tm)
   sulfate [mitochondrion] + (s)-malate(2-) [cytosol] ⇌ sulfate [cytosol] + (s)-malate(2-) [mitochondrion]
   Genes: Slc25a10

152. citrate transport, mitochondrial (CITtam)
   citrate [cytosol] + (s)-malate(2-) [mitochondrion] ⇌ citrate [mitochondrion] + (s)-malate(2-) [cytosol]
   Genes: Slc25a1

153. citrate transport, mitochondrial (CITtbm)
   citrate [cytosol] + phosphoenolpyruvate [mitochondrion] ⇌ citrate [mitochondrion] + phosphoenolpyruvate [cytosol]
   Genes: Slc25a1

154. Citrate/succinate carrier, mitochondrial (r0915)
   succinate [mitochondrion] + citrate [cytosol] ⇌ succinate [cytosol] + citrate [mitochondrion]
   Genes: Slc25a1

155. Isocitrate/citrate carrier, mitochondrial (r0917)
   citrate [cytosol] + isocitrate [mitochondrion] ⇌ citrate [mitochondrion] + isocitrate [cytosol]
   Genes: Slc25a1

156. Mitochondrial Carrier (MC) TCDB:2.A.29.7.2 (r2374)
   citrate [mitochondrion] + oxalate [cytosol] ⇌ citrate [cytosol] + oxalate [mitochondrion]
   Genes: Slc25a1

157. HMR 4964 (HMR_4964)
   proton [cytosol] + citrate [cytosol] + (s)-malate(2-) [mitochondrion] → proton [mitochondrion] + citrate [mitochondrion] + (s)-malate(2-) [cytosol]
   Genes: Slc25a1

158. Malate:sulfite antiport, mitochondrial (MALSO3tm)
   sulfite [mitochondrion] + (s)-malate(2-) [cytosol] ⇌ sulfite [cytosol] + (s)-malate(2-) [mitochondrion]
   Genes: Slc25a10

159. malate transport, mitochondrial (MALtm)
   phosphate [mitochondrion] + (s)-malate(2-) [cytosol] ⇌ phosphate [cytosol] + (s)-malate(2-) [mitochondrion]
   Genes: Slc25a10

160. Malate:thiosulfate antiport, mitochondrial (MALTSULtm)
   thiosulfate [mitochondrion] + (s)-malate(2-) [cytosol] ⇌ (s)-malate(2-) [mitochondrion] + thiosulfate [cytosol]
   Genes: Slc25a10